Exchange/demand reaction in Bacillus atrophaeus 1013 1
Subsystem of AGORA2 Bacillus atrophaeus 1013 1, a genome-scale metabolic model of Bacillus atrophaeus 1013 1, version 2.01. It holds 198 reactions and 131 genes.

1. Demand for ATP, Cytosolic
   ATP + H2O -> ADP + H+ + phosphate  (cytosol)
   MetaNetX MNXR892

2. DNA replication
   -> DNA replication  (cytosol)
   Genes: (BATR131_RS10910 or WP_003326031.1) and BATR131_RS19170 and BATR131_RS10185 and BATR131_RS10935 and BATR131_RS08625 and BATR131_RS10190 and BATR131_RS07110 and BATR131_RS07105 and (BATR131_RS17715 or BATR131_RS10395) and (WP_013390513.1 or BATR131_RS05935) and BATR131_RS19945 and WP_013390487.1 and BATR131_RS10930 and BATR131_RS10880 and unknown gene and (BATR131_RS10905 or WP_010790566.1) and (ssbA [WP_003326057.1] or BATR131_RS13355 or WP_003326616.1 or BATR131_RS11025) and BATR131_RS01735 and BATR131_RS18345 and (WP_004429504.1 or BATR131_RS08795 or BATR131_RS11405 or BATR131_RS09915 or WP_004429575.1) and BATR131_RS05850 and BATR131_RS05735 and BATR131_RS19175

3. Protein biosynthesis
   -> Protein biosynthesis  (cytosol)
   Genes: BATR131_RS20055 and BATR131_RS08700 and (BATR131_RS01025 or BATR131_RS12960) and BATR131_RS05420 and BATR131_RS10845 and BATR131_RS20225 and BATR131_RS18410 and BATR131_RS08630 and BATR131_RS20310 and BATR131_RS19210 and BATR131_RS20340 and BATR131_RS11020 and BATR131_RS06125 and unknown gene and BATR131_RS20140 and BATR131_RS08775 and BATR131_RS20295 and BATR131_RS20260 and BATR131_RS19680 and BATR131_RS14595 and BATR131_RS10940 and BATR131_RS12830 and (BATR131_RS12300 or BATR131_RS01510) and BATR131_RS08770 and BATR131_RS20215 and BATR131_RS05595 and BATR131_RS10615 and BATR131_RS20175 and BATR131_RS20220 and BATR131_RS20235 and BATR131_RS11200 and BATR131_RS20335 and BATR131_RS18535 and BATR131_RS03545 and BATR131_RS05870 and (BATR131_RS00665 or BATR131_RS20230) and BATR131_RS01235 and BATR131_RS20135 and BATR131_RS20250 and BATR131_RS20110 and BATR131_RS20180 and BATR131_RS14670 and BATR131_RS18405 and BATR131_RS08315 and BATR131_RS20200 and BATR131_RS20255 and BATR131_RS08235 and BATR131_RS01580 and BATR131_RS20100 and BATR131_RS19200 and BATR131_RS20290 and BATR131_RS20165 and BATR131_RS11030 and BATR131_RS05895 and BATR131_RS18540 and BATR131_RS20170 and BATR131_RS05790 and BATR131_RS20160 and BATR131_RS14660 and BATR131_RS08240 and BATR131_RS20105 and BATR131_RS20300 and BATR131_RS20205 and (BATR131_RS18440 or BATR131_RS19205) and BATR131_RS20240 and BATR131_RS20195 and (WP_010788572.1 or BATR131_RS05745) and BATR131_RS20245 and (BATR131_RS20080 or BATR131_RS09475) and BATR131_RS20210 and BATR131_RS06220 and (BATR131_RS19755 or WP_003328559.1) and BATR131_RS19910 and BATR131_RS18360 and BATR131_RS20190 and BATR131_RS20185 and BATR131_RS20045

4. RNA transcription
   -> RNA transcription  (cytosol)
   Genes: BATR131_RS20305 and BATR131_RS20125 and BATR131_RS05890 and unknown gene and (WP_003328307.1 or BATR131_RS05845 or WP_003328975.1) and (BATR131_RS10945 or rnpA [WP_003326040.1]) and unknown gene and (BATR131_RS08800 or rpoD [WP_004429506.1]) and BATR131_RS20120 and BATR131_RS10570 and BATR131_RS11260 and BATR131_RS06180 and BATR131_RS11265

Boundary reactions, cytosol, leaves the system: 2-(Hydroxymethyl)phenol; 4-Hydroxy-benzyl alcohol; 5-deoxyribose; 5-Methylthio-D-ribose; S-Adenosyl-4-methylthio-2-oxobutanoate; Hydroquinone; Sodium; Biotin; 5-Deoxyadenosine; teichuronic acid (GlcA + GalNac, 45 repeating unit); [ThiS protein].

Boundary reactions, cytosol, both ways: 4,5-dihydroxy-2,3-pentanedione; Produced biomass; Peptidoglycan polymer (n-1 subunits); Sulfur; Thiocarboxy-[ThiS protein].

Boundary reactions, extracellular space, both ways: 2-Dehydro-3-deoxy-D-gluconate; 4-Aminobutanoate; 4-Amino-5-hydroxymethyl-2-methylpyrimidine; 5-Aminosalicylic Acid (Mesalamine); 7-Aminoclonazepam; chenodeoxycholate; L-cysteate(1-); Acetate; N-Acetyl-5-Aminosalicylic Acid; N-acetyl-D-glucosamine; N-Acetylisoniazid; (R)-Acetoin; Adenosylcobalamin; 2-Oxoglutarate; D-alanine; L-alanine; L-alanyl-L-aspartate; L-alanyl-L-glutamine; L-alanyl-L-glutamate; L-alanylglycine; L-alanyl-L-histidine; L-alanyl-L-leucine; L-alanyl-L-threonine; Allantoin; 7-Amino Nitrozepam; L-arabinose; Arabinotriose; Arbutin; L-arginine; Arsenobetaine; arsenite; arsenate; L-aspartate; (R)-3-hydroxybutyrate; Biotin; butanesulfonate; benzoate; Benzamide; calcium(2+); Cob(I)alamin; Cob(II)alamin; Cadmium; cellobiose; L-cysteinylglycine; Chloramphenicol; Choline; Cholate; Choline sulfate; Citrate; Chloride; Carbon dioxide; Co2+; L-Carnitine; chromate; cytosine; crotonobetaine; Cu2+; Clonazepam; deoxycholic acid; Dextrin; Gemcitabine; 2,2-Difluorodeoxyuridine; glycochenodeoxycholate; 2-deoxy-D-ribose; ethanesulfonate; Fe3+; Ferrichrome; Folate; Formate; D-Fructose; Fumarate; D-Galactose; D-Galactarate; galactitol; D-Glucosamine; gamma-butyrobetaine; glycocholate; D-glucose; D-gluconate; D-glucarate(2-); L-glutamine; L-glutamate; Glycine; Glycyl-L-asparagine; Glycyl-L-aspartate; glycine betaine; Glycerol; Glycerol 3-phosphate; Gly-Cys; Glycyl-L-glutamine; Glycyl-L-glutamate; Glycylleucine; Glycyl-L-methionine; Glycylphenylalanine; Glycylproline; Glycyl-L-tyrosine; proton; Water; hexanesulfonate; Hg2+; L-histidine; Hypoxanthine; L-isoleucine; myo-inositol; Isethionic acid; Isoniazid; potassium; L-lactate; Lactulose; Lactose; L-leucine; L-lysine; L-malate; Maltose; Maltohexaose; maltotriose; D-Mannose; mannotriose (beta-1,4); Melibiose; D-Methionine; L-methionine; L-methionyl-L-alanine; L-methionine-R-sulfoxide; L-Methionine Sulfoxide; magnesium; Mn2+; D-Mannitol; Molybdate; 3-(n-Morpholino)Propanesulfonic Acid; Menaquinone 8; methanesulfonate; Sodium; Nicotinate; Nitrosochloramphenicol; Ammonium; Nitrite; Nitrate; Nitrazepam, Benzalin, Neozepam; O2; octadecanoate (n-C18:0); Ornithine; oxalate(2-); Lead; Protoheme; hydrogenphosphate; Pimelate; (R)-Pantothenate; Diphosphate; L-proline; R406.

Boundary reactions, extracellular space, both ways: R788 (Fostamatinib); D-ribose; Riboflavin; Salicin; D-glucitol; L-Sorbitol (iMM904); D-serine; L-serine; Siroheme; sulfate; starch, structure 1 (1,6-{7[1,4-Glc], 4[1,4-Glc]}); starch, structure 2 (1,6-{2[1,4-Glc], [1,4-Glc]}); Stachyose; Succinate; Sucrose; sulfoacetate; Taurine; taurocholate; taurochenodeoxycholate; Taurodeoxycholic acid; Thiamin; Trehalose; L-tryptophan; uracil; L-valine; Xanthine; aldehydo-D-xylose; Zinc.

Genes: BATR131_RS10910, WP_003326031.1, BATR131_RS19170, BATR131_RS10185, BATR131_RS10935, BATR131_RS08625, BATR131_RS10190, BATR131_RS07110, BATR131_RS07105, BATR131_RS17715, BATR131_RS10395, WP_013390513.1, BATR131_RS05935, BATR131_RS19945, WP_013390487.1, BATR131_RS10930, BATR131_RS10880, BATR131_RS10905, WP_010790566.1, ssbA, BATR131_RS13355, WP_003326616.1, BATR131_RS11025, BATR131_RS01735, BATR131_RS18345, WP_004429504.1, BATR131_RS08795, BATR131_RS11405, BATR131_RS09915, WP_004429575.1, BATR131_RS05850, BATR131_RS05735, BATR131_RS19175, BATR131_RS20055, BATR131_RS08700, BATR131_RS01025, BATR131_RS12960, BATR131_RS05420, BATR131_RS10845, BATR131_RS20225, BATR131_RS18410, BATR131_RS08630, BATR131_RS20310, BATR131_RS19210, BATR131_RS20340, BATR131_RS11020, BATR131_RS06125, BATR131_RS20140, BATR131_RS08775, BATR131_RS20295, BATR131_RS20260, BATR131_RS19680, BATR131_RS14595, BATR131_RS10940, BATR131_RS12830, BATR131_RS12300, BATR131_RS01510, BATR131_RS08770, BATR131_RS20215, BATR131_RS05595, BATR131_RS10615, BATR131_RS20175, BATR131_RS20220, BATR131_RS20235, BATR131_RS11200, BATR131_RS20335, BATR131_RS18535, BATR131_RS03545, BATR131_RS05870, BATR131_RS00665, BATR131_RS20230, BATR131_RS01235, BATR131_RS20135, BATR131_RS20250, BATR131_RS20110, BATR131_RS20180, BATR131_RS14670, BATR131_RS18405, BATR131_RS08315, BATR131_RS20200, BATR131_RS20255, BATR131_RS08235, BATR131_RS01580, BATR131_RS20100, BATR131_RS19200, BATR131_RS20290, BATR131_RS20165, BATR131_RS11030, BATR131_RS05895, BATR131_RS18540, BATR131_RS20170, BATR131_RS05790, BATR131_RS20160, BATR131_RS14660, BATR131_RS08240, BATR131_RS20105, BATR131_RS20300, BATR131_RS20205, BATR131_RS18440, BATR131_RS19205, BATR131_RS20240, BATR131_RS20195, WP_010788572.1, BATR131_RS05745, BATR131_RS20245, BATR131_RS20080, BATR131_RS09475, BATR131_RS20210, BATR131_RS06220, BATR131_RS19755, WP_003328559.1, BATR131_RS19910, BATR131_RS18360, BATR131_RS20190, BATR131_RS20185, BATR131_RS20045, BATR131_RS20305, BATR131_RS20125, BATR131_RS05890, WP_003328307.1, BATR131_RS05845, WP_003328975.1, BATR131_RS10945, rnpA, BATR131_RS08800, rpoD, BATR131_RS20120, BATR131_RS10570, BATR131_RS11260, BATR131_RS06180, BATR131_RS11265